Butanoate metabolism in Enterococcus faecalis TX0102
Subsystem of AGORA2 Enterococcus faecalis TX0102, a genome-scale metabolic model of Enterococcus faecalis TX0102, version 2.01. It holds 4 reactions and 5 genes.

1. acetolactate decarboxylase (ACLDC), EC 4.1.1.5
   (S)-2-Acetolactate + H+ → (R)-Acetoin + CO2  (cytosol)
   Genes: WP_002392327.1 or HMPREF9504_RS03880

2. acetoin dehydrogenase complex (ACTNDH), EC 2.3.1.190
   (R)-Acetoin + CoA + NAD+ ⇌ Acetaldehyde + Acetyl-CoA + H+ + NADH  (cytosol)

3. Butyrate kinase, reversible (BUTKr), EC 2.7.2.7
   ATP + Butyrate ⇌ ADP + Butanoyl phosphate  (cytosol)
   Genes: HMPREF9504_RS06640 or WP_002357472.1

4. succinate-semialdehyde dehydrogenase (NAD), reversible (SSALxr), EC 1.2.1.16, 1.2.1.24
   H2O + NAD+ + Succinic semialdehyde ⇌ 2 H+ + NADH + Succinate  (cytosol)
   Genes: WP_002392726.1